One subsystem of RPMI_8226 (SysBioChalmers/EnzymeConstrained_humanModels), a genome-scale metabolic model of Homo sapiens: 10 reactions and 5 genes.

1. HMR_4064, EC 3.1.3.74
   H2O + pyridoxal-phosphate → Pi + pyridoxal  (cytosol)
   Genes: SH3BP1 or PHOSPHO2 or PDXP
   Evidence: PMID 1322411, 14522954

2. HMR_4065, EC 2.7.1.35
   ATP + pyridoxal → ADP + H+ + pyridoxal-phosphate  (cytosol)
   Genes: PDXK
   Evidence: PMID 6088736

3. HMR_4071, EC 1.1.3.12, 1.4.3.5
   H2O2 + pyridoxal ⇌ O2 + pyridoxine  (cytosol)
   Genes: PNPO
   Evidence: PMID 6088736, 9601034

4. HMR_4066, EC 2.7.1.35
   ATP + pyridoxine → ADP + H+ + pyridoxine-phosphate  (cytosol)
   Genes: PDXK
   Evidence: PMID 6088736

5. HMR_4067, EC 1.4.3.5
   O2 + pyridoxine-phosphate → H2O2 + pyridoxal-phosphate  (cytosol)
   Genes: PNPO
   Evidence: PMID 6088736, 9601034

6. HMR_8725, EC 3.1.3.74
   H2O + pyridoxine-phosphate → Pi + pyridoxine  (cytosol)
   Genes: PHOSPHO2 or PDXP

7. HMR_4068, EC 2.7.1.35
   ATP + pyridoxamine → ADP + H+ + pyridoxamine-phosphate  (cytosol)
   Genes: PDXK
   Evidence: PMID 6088736

8. HMR_4069, EC 1.4.3.5
   H2O + O2 + pyridoxamine-phosphate → H+ + H2O2 + NH3 + pyridoxal-phosphate  (cytosol)
   Genes: PNPO
   Evidence: PMID 6088736, 9601034

9. HMR_8724, EC 3.1.3.74
   H2O + pyridoxamine-phosphate → Pi + pyridoxamine  (cytosol)
   Genes: PHOSPHO2 or PDXP

10. HMR_4070, EC 1.4.3.5
   H2O + O2 + pyridoxamine → H+ + H2O2 + NH3 + pyridoxal  (cytosol)
   Genes: PNPO
   Evidence: PMID 6088736, 9601034

Subsystem: Vitamin B6 metabolism